The Consensus Genome-Scale Metabolic Model of Yeast (hongzhonglu/digital_cell_course): Transport [erm, er]
Organism: Saccharomyces cerevisiae S288C
5 reactions and 1 gene.

1. lignoceric acid transport, ER membrane-ER (r_3937)
   lignoceric acid [endoplasmic reticulum membrane] ⇌ lignoceric acid [endoplasmic reticulum]

2. cerotic acid transport, ER membrane-ER (r_3938)
   cerotic acid [endoplasmic reticulum membrane] ⇌ cerotic acid [endoplasmic reticulum]

3. ergosterol transport, ER-ER membrane (r_3939)
   ergosterol [endoplasmic reticulum] ⇌ ergosterol [endoplasmic reticulum membrane]

4. phosphate transport, ER-ER membrane (r_3940)
   phosphate [endoplasmic reticulum] → phosphate [endoplasmic reticulum membrane]

5. Probable ATP-dependent permease (r_4174)
   cholesterol [endoplasmic reticulum] ⇌ cholesterol [endoplasmic reticulum membrane]
   Genes: ADP1 [YCR011C]
   Note: added after new annotation (PR #142)